One subsystem of AGORA2 Citrobacter freundii UCI 31, a genome-scale metabolic model of Citrobacter freundii UCI 31, version 2.01: 28 reactions and 47 genes.

- CO2 + NADH + Succinyl-CoA → 2-Oxoglutarate + CoA + NAD+ in the cytosol. 2-Oxogluterate synthase (EC 1.2.4.2, 1.8.1.4, 2.3.1.61), encoded by g.212102.CDS.1981 or g.212102.CDS.1082. MetaNetX MNXR595.
- D-Glyceraldehyde + H+ + NADH ⇌ Glycerol + NAD+ in the cytosol. alcohol dehydrogenase (glycerol) (EC 1.1.1.1), encoded by g.212102.CDS.3459 or g.212102.CDS.2307 or g.212102.CDS.949 or g.212102.CDS.4314 or g.212102.CDS.2797 or g.212102.CDS.4887. MetaNetX MNXR68334.
- H2O + (S)-lactaldehyde + NAD+ → 2 H+ + L-lactate + NADH in the cytosol. Lactaldehyde Dehydrogenase (EC 1.2.1.22), encoded by g.212102.CDS.4291 or g.212102.CDS.4836 or g.212102.CDS.2679. Rhea 14280; KEGG R01446; MetaNetX MNXR101018.
- L-lactate → Acetaldehyde + Formate in the cytosol. S lactate acetaldehyde lyase formate forming, encoded by g.212102.CDS.958.
- Acetaldehyde + CoA + NAD+ ⇌ Acetyl-CoA + H+ + NADH in the cytosol. acetaldehyde dehydrogenase (acetylating) (EC 1.2.1.10), encoded by g.212102.CDS.2307. MetaNetX MNXR353.
- Acetyl-CoA + Carboxybiotin-carboxyl-carrier protein → Holocarboxylase (biotin covalent bound to Lys residue of apoC) + Malonyl-CoA in the cytosol. Acetyl-CoA:carbon-dioxide ligase (ADP-forming) (EC 6.4.1.2), encoded by g.212102.CDS.337 and g.212102.CDS.2182. MetaNetX MNXR48676.
- Acetyl-CoA + CO2 + Reduced ferredoxin ⇌ CoA + Oxidized ferredoxin + H+ + Pyruvate in the cytosol. Pyruvate-flavodoxin oxidoreductase (EC 1.2.7.-) (EC 1.2.7.1), encoded by g.212102.CDS.2794. MetaNetX MNXR84837.
- D-lactate + NAD+ ⇌ H+ + NADH + Pyruvate in the cytosol. D-Lactate Dehydrogenase (EC 1.1.1.28), encoded by (g.212102.CDS.2419 or g.212102.CDS.2879) or (g.212102.CDS.2419 or g.212102.CDS.2879). Rhea 16372; KEGG R00704; MetaNetX MNXR101037.
- CoA + Pyruvate → Acetyl-CoA + Formate in the cytosol. pyruvate formate lyase (EC 2.3.1.54), encoded by (g.212102.CDS.3464 or g.212102.CDS.1774 or g.212102.CDS.3918 or g.212102.CDS.1252 or g.212102.CDS.3916) or (g.212102.CDS.1623 or g.212102.CDS.3508 or g.212102.CDS.1955). MetaNetX MNXR4175.
- Acetyl-CoA + phosphate ⇌ Acetyl phosphate + CoA in the cytosol. phosphotransacetylase (EC 2.3.1.8), encoded by g.212102.CDS.2277. MetaNetX MNXR4502.
- Acetate + ATP ⇌ Acetyl phosphate + ADP in the cytosol. acetate kinase (EC 2.7.2.1), encoded by (g.212102.CDS.3700 or g.212102.CDS.2883) or g.212102.CDS.3700. MetaNetX MNXR390.
- Acetyl phosphate + H2O → Acetate + H+ + phosphate in the cytosol. acylphosphatase (2) (EC 3.6.1.7), encoded by g.212102.CDS.1500. MetaNetX MNXR461.
- Acetate + Diphosphate → Acetyl phosphate + phosphate in the cytosol. Pyrophosphate:acetate phosphotransferase, encoded by g.212102.CDS.653 or g.212102.CDS.3440. MetaNetX MNXR8294.
- H2O + Pyruvate + Ubiquinone-8 → Acetate + CO2 + Ubiquinol-8 in the cytosol. pyruvate oxidase (EC 1.2.2.2), encoded by g.212102.CDS.2525. MetaNetX MNXR55841.
- H+ + Pyruvate → Acetaldehyde + CO2 in the cytosol. pyruvate decarboxylase (EC 4.1.1.1), encoded by g.212102.CDS.2042 or g.212102.CDS.2042. MetaNetX MNXR4550.
- 2 Ferricytochrome c + L-lactate → 2 Ferrocytochrome C + 2 H+ + Pyruvate in the cytosol. L-Lactate dehydrogenase, irreversible, encoded by g.212102.CDS.4496.
- L-lactate + Ubiquinone-8 → Pyruvate + Ubiquinol-8 in the cytosol. L-Lactate dehydrogenase (ubiquinone) (EC 1.1.2.3), encoded by g.212102.CDS.4496. MetaNetX MNXR55668.
- L-lactate + Menaquinone 8 → Menaquinol 8 + Pyruvate in the cytosol. L-Lactate dehydrogenase (menaquinone) (EC 1.1.2.3), encoded by g.212102.CDS.4496. MetaNetX MNXR69304.
- glycolaldehyde + H+ + NADH ⇌ 1,2-Ethanediol + NAD+ in the cytosol. Lactaldehyde reductase (glycolaldehyde), encoded by g.212102.CDS.3051. MetaNetX MNXR14888.
- L-malate + NADP+ → CO2 + NADPH + Pyruvate in the cytosol. Malic Enzyme (NADP) (EC 1.1.1.40), encoded by g.212102.CDS.2417. Rhea 18256; KEGG R00216; MetaNetX MNXR101443.
- glycerone + Phosphoenolpyruvate → Dihydroxyacetone phosphate + Pyruvate in the cytosol. Dihydroxyacetone phosphotransferase (EC 2.7.1.121), encoded by (g.212102.CDS.2875 or g.212102.CDS.4966) or (g.212102.CDS.2875 or g.212102.CDS.4966) or (g.212102.CDS.4966 or g.212102.CDS.2875) or (g.212102.CDS.4106 or g.212102.CDS.2016) or (g.212102.CDS.4966 or g.212102.CDS.2875) or (g.212102.CDS.2433 or g.212102.CDS.4212). MetaNetX MNXR1539.
- Dihydroxyacetone phosphate → methylglyoxal + phosphate in the cytosol. Methylglyoxal Synthase (EC 4.2.3.3), encoded by g.212102.CDS.1957. Rhea 17940; KEGG R01016; MetaNetX MNXR101551.
- Reduced glutathione + methylglyoxal → (R)-S-lactoylglutathionate(1-) in the cytosol. Lactoylglutathione Lyase (EC 4.4.1.5), encoded by g.212102.CDS.1780. Rhea 19072; KEGG R02530; MetaNetX MNXR100355.
- H2O + (R)-S-lactoylglutathionate(1-) → Reduced glutathione + H+ + D-lactate in the cytosol. Hydroxyacylglutathione Hydrolase (EC 3.1.2.6), encoded by g.212102.CDS.257. Rhea 25248; KEGG R01736; MetaNetX MNXR100353.
- 2 Ferricytochrome c + D-lactate → 2 Ferrocytochrome C + 2 H+ + Pyruvate in the cytosol. D-Lactate dehydrogenase irreversible (EC 1.1.2.4, 1.1.2.5), encoded by g.212102.CDS.2419 or g.212102.CDS.2879. MetaNetX MNXR68632.
- D-lactate + Ubiquinone-8 → Pyruvate + Ubiquinol-8 in the cytosol. D-lactate dehydrogenase (EC 1.1.2.4), encoded by g.212102.CDS.2879 or g.212102.CDS.2419. MetaNetX MNXR69308.
- CO2 + H2O + Phosphoenolpyruvate → H+ + Oxaloacetate + phosphate in the cytosol. phosphoenolpyruvate carboxylase (EC 4.1.1.31), encoded by g.212102.CDS.4557.
- Oxaloacetate + Diphosphate → CO2 + Phosphoenolpyruvate + phosphate in the cytosol. Pyrophosphate:oxaloacetate carboxy-lyase (transphosphorylating), encoded by g.212102.CDS.3460. MetaNetX MNXR6073.

Subsystem: Pyruvate metabolism